Path2Models BMID000000142842: Synthesis and degradation of ketone bodies
Organism: Thiocystis violascens (strain ATCC 17096 / DSM 198 / 6111)
1 reaction and 1 gene.
The model assigns no subsystems; reactions are grouped by the KEGG pathway of their KEGG reaction, so a group may be only a fragment of its pathway. Arrows are two-way because the pipeline did not curate directions.

1. Acetyl-CoA:acetyl-CoA C-acetyltransferase (MNXR341_i), EC 2.3.1.16, 2.3.1.9
   CoA + acetoacetyl-CoA(4-) <-> 2 acetyl-CoA(4-)  (intracellular)
   Genes: Thivi_3439